Pathway: RNA polymerase - Acetobacter pasteurianus IFO 3283-01
KEGG pathway apt03020
Organism: Acetobacter pasteurianus IFO 3283-01 (Prokaryotes > Bacteria > Alphaproteobacteria > Acetobacter)
The steps and any description are KEGG's general ones. This genome's genes are matched to them by orthology.
Class: Genetic Information Processing > Transcription

Genes
* rpoB (APA01_09270): DNA-directed RNA polymerase beta subunit [K03043; EC 2.7.7.6]
* rpoC (APA01_09280): DNA-directed RNA polymerase beta' subunit [K03046; EC 2.7.7.6]
* rpoA (APA01_09550): DNA-directed RNA polymerase alpha subunit [K03040; EC 2.7.7.6]
* rpoK (APA01_06440): DNA-directed RNA polymerase omega subunit [K03060; EC 2.7.7.6]
